One subsystem of SRR9220605.asm1 (Gibbons-Lab/2021_microbiome_course_data), a genome-scale metabolic model of an organism or community that the file does not name: 6 reactions and 7 genes.
The model file names no subsystems; reactions are grouped by the subsystem or pathway that their identifiers have in BiGG, VMH, KEGG or MetaCyc, so a group may be only a fragment of its pathway.

reaction | equation | compartment | EC | gene rule | PMID
Acyl-CoA dehydrogenase (hexanoyl-CoA) | H+ + Trans-Hex-2-enoyl-CoA + NADH <-> Hexanoyl-CoA (n-C6:0CoA) + NAD+ | cytosol | 1.3.1.44 | k141_325_19 | -
Acyl-CoA dehydrogenase (octanoyl-CoA) | NAD+ + Octanoyl-CoA (n-C8:0CoA) <-> H+ + NADH + Trans-Oct-2-enoyl-CoA | cytosol | 1.3.99.3 | k141_325_19 | -
Fatty acid  CoA ligase  tetradecanoate | ATP + CoA + Tetradecanoate (n-C14:0) -> AMP + Diphosphate + Tetradecanoyl-CoA (n-C14:0CoA) | cytosol | - | k141_132_413 or k141_324_4 or k141_390_88 | -
Acyl-CoA dehydrogenase (tetradecanoyl-CoA) | NAD+ + Tetradecanoyl-CoA (n-C14:0CoA) <-> H+ + NADH + Trans-Tetradec-2-enoyl-CoA | cytosol | 1.3.99.3 | k141_325_19 | -
3 hydroxyacyl CoA dehydratase  3 hydroxybutanoyl CoA | (S)-3-Hydroxybutanoyl-CoA <-> (R)-3-Hydroxybutyryl-CoA | cytosol | - | k141_53_119 or k141_80_48 | -
R hydroxy acyl CoA thioesterase  C40 | (R)-3-Hydroxybutyryl-CoA + H2O -> (R)-3-Hydroxybutanoate + CoA + H+ | cytosol | - | k141_324_62 | -

Subsystem: Fatty Acid Degradation